Biosynthesis of secondary metabolites - Aeromonas sanarellii (part 1 of 3)
KEGG pathway asaa01110
Organism: Aeromonas sanarellii (Prokaryotes > Bacteria > other Gammaproteobacteria > Aeromonas)
The steps and any description are KEGG's general ones. This genome's genes are matched to them by orthology.
Class: Pathway map

## Valine/isoleucine biosynthesis, pyruvate => valine / 2-oxobutanoate => isoleucine (module M00019, complete in this genome)
(1) Pyruvate <=> (S)-2-Acetolactate. (S)-2-Acetolactate + CO2 <=> 2 Pyruvate (R00226, EC 2.2.1.6). Catalysed by acetolactate synthase I/II/III large subunit: KXJ75_19540, ilvG (KXJ75_23535); acetolactate synthase I/III small subunit: ilvN (KXJ75_19535); acetolactate synthase II small subunit: ilvM (KXJ75_23530).
(2) (S)-2-Acetolactate <=> 3-Hydroxy-3-methyl-2-oxobutanoic acid (R05071, EC 1.1.1.86). Catalysed by ketol-acid reductoisomerase: ilvC (KXJ75_23845).
(3) 3-Hydroxy-3-methyl-2-oxobutanoic acid <=> (R)-2,3-Dihydroxy-3-methylbutanoate. (R)-2,3-Dihydroxy-3-methylbutanoate + NADP+ <=> 3-Hydroxy-3-methyl-2-oxobutanoic acid + NADPH + H+ (R04440, EC 1.1.1.86). Catalysed by ketol-acid reductoisomerase: ilvC.
Alternative to steps 2-3: (S)-2-Acetolactate => (R)-2,3-Dihydroxy-3-methylbutanoate. (R)-2,3-Dihydroxy-3-methylbutanoate + NADP+ <=> (S)-2-Acetolactate + NADPH + H+ (R04439, EC 1.1.1.86). Catalysed by ketol-acid reductoisomerase: ilvC.
(4) (R)-2,3-Dihydroxy-3-methylbutanoate <=> 3-Methyl-2-oxobutanoic acid. (R)-2,3-Dihydroxy-3-methylbutanoate <=> 3-Methyl-2-oxobutanoic acid + H2O (R04441, EC 4.2.1.9). Catalysed by dihydroxy-acid dehydratase: ilvD (KXJ75_23520).
(5) 3-Methyl-2-oxobutanoic acid <=> L-Valine. L-Valine + 2-Oxoglutarate <=> 3-Methyl-2-oxobutanoic acid + L-Glutamate (R01214, EC 2.6.1.42). Catalysed by branched-chain amino acid aminotransferase: KXJ75_23525.
(6) New starting compound: 2-Oxobutanoate <=> (S)-2-Aceto-2-hydroxybutanoate. Pyruvate + 2-Oxobutanoate <=> (S)-2-Aceto-2-hydroxybutanoate + CO2 (R08648, EC 2.2.1.6). Catalysed by acetolactate synthase I/II/III large subunit: KXJ75_19540, ilvG; acetolactate synthase I/III small subunit: ilvN; acetolactate synthase II small subunit: ilvM.
(7) (S)-2-Aceto-2-hydroxybutanoate <=> (R)-3-Hydroxy-3-methyl-2-oxopentanoate (R05069, EC 1.1.1.86). Catalysed by ketol-acid reductoisomerase: ilvC.
(8) (R)-3-Hydroxy-3-methyl-2-oxopentanoate <=> (R)-2,3-Dihydroxy-3-methylpentanoate. (R)-2,3-Dihydroxy-3-methylpentanoate + NADP+ <=> (R)-3-Hydroxy-3-methyl-2-oxopentanoate + NADPH + H+ (R05068, EC 1.1.1.86). Catalysed by ketol-acid reductoisomerase: ilvC.
(9) (R)-2,3-Dihydroxy-3-methylpentanoate <=> (S)-3-Methyl-2-oxopentanoic acid. (R)-2,3-Dihydroxy-3-methylpentanoate <=> (S)-3-Methyl-2-oxopentanoic acid + H2O (R05070, EC 4.2.1.9). Catalysed by dihydroxy-acid dehydratase: ilvD.
(10) (S)-3-Methyl-2-oxopentanoic acid <=> L-Isoleucine. L-Isoleucine + 2-Oxoglutarate <=> (S)-3-Methyl-2-oxopentanoic acid + L-Glutamate (R02199, EC 2.6.1.42). Catalysed by branched-chain amino acid aminotransferase: KXJ75_23525.

## Ubiquinone biosynthesis, O2-independent, prokaryotes, chorismate (+ polyprenyl-PP) => ubiquinol (module M00989, complete in this genome)
(1) Chorismate <=> 4-Hydroxybenzoate. 4-Hydroxybenzoate + Pyruvate <=> Chorismate (R01302, EC 4.1.3.40). Catalysed by chorismate lyase: KXJ75_00580.
(2) 4-Hydroxybenzoate + all-trans-Polyprenyl diphosphate <=> 4-Hydroxy-3-polyprenylbenzoate. all-trans-Polyprenyl diphosphate + 4-Hydroxybenzoate <=> 4-Hydroxy-3-polyprenylbenzoate + Diphosphate (R05000, EC 2.5.1.39). Catalysed by 4-hydroxybenzoate polyprenyltransferase: ubiA (KXJ75_00585).
(3) 4-Hydroxy-3-polyprenylbenzoate <=> 2-Polyprenylphenol. 2-Polyprenylphenol + CO2 <=> 4-Hydroxy-3-polyprenylbenzoate (R04985, EC 4.1.1.98). Catalysed by 4-hydroxy-3-polyprenylbenzoate decarboxylase: ubiD (KXJ75_24135); flavin prenyltransferase: KXJ75_03930.
(4) 2-Polyprenylphenol <=> 2-Polyprenyl-6-hydroxyphenol. 2-Polyprenylphenol + Prephenate + Acceptor <=> 2-Polyprenyl-6-hydroxyphenol + Phenylpyruvate + CO2 + Reduced acceptor (R13439, EC 1.97.1.15). Catalysed by 2-(all-trans-polyprenyl)phenol 6-hydroxylase (prephenate) UbiU: KXJ75_14065; 2-(all-trans-polyprenyl)phenol 6-hydroxylase (prephenate) UbiV: KXJ75_14070.
(5) 2-Polyprenyl-6-hydroxyphenol <=> 2-Polyprenyl-6-methoxyphenol. 2-Polyprenyl-6-hydroxyphenol + S-Adenosyl-L-methionine <=> 2-Polyprenyl-6-methoxyphenol + S-Adenosyl-L-homocysteine (R08769, EC 2.1.1.222). Catalysed by 2-polyprenyl-6-hydroxyphenyl methylase / 3-demethylubiquinone-9 3-methyltransferase: ubiG (KXJ75_12500).
(6) 2-Polyprenyl-6-methoxyphenol <=> 2-Methoxy-6-all-trans-polyprenyl-1,4-benzoquinol. 2-Polyprenyl-6-methoxyphenol + Prephenate + Acceptor <=> 2-Methoxy-6-all-trans-polyprenyl-1,4-benzoquinol + Phenylpyruvate + CO2 + Reduced acceptor (R13440, EC 1.97.1.15). Catalysed by 2-(all-trans-polyprenyl)phenol 6-hydroxylase (prephenate) UbiU: KXJ75_14065; 2-(all-trans-polyprenyl)phenol 6-hydroxylase (prephenate) UbiV: KXJ75_14070.
(7) 2-Methoxy-6-all-trans-polyprenyl-1,4-benzoquinol <=> 5-Methoxy-2-methyl-3-(all-trans-polyprenyl)benzene-1,4-diol. S-Adenosyl-L-methionine + 2-Methoxy-6-all-trans-polyprenyl-1,4-benzoquinol <=> S-Adenosyl-L-homocysteine + 5-Methoxy-2-methyl-3-(all-trans-polyprenyl)benzene-1,4-diol (R09737, EC 2.1.1.201). Catalysed by demethylmenaquinone methyltransferase / 2-methoxy-6-polyprenyl-1,4-benzoquinol methylase: ubiE (KXJ75_24225).
(8) 5-Methoxy-2-methyl-3-(all-trans-polyprenyl)benzene-1,4-diol <=> 3-Demethylubiquinol. 5-Methoxy-2-methyl-3-(all-trans-polyprenyl)benzene-1,4-diol + Prephenate + Acceptor <=> 3-Demethylubiquinol + Phenylpyruvate + CO2 + Reduced acceptor (R13441, EC 1.97.1.15). Catalysed by 2-(all-trans-polyprenyl)phenol 6-hydroxylase (prephenate) UbiU: KXJ75_14065; 2-(all-trans-polyprenyl)phenol 6-hydroxylase (prephenate) UbiV: KXJ75_14070.
(9) 3-Demethylubiquinol <=> Ubiquinol. S-Adenosyl-L-methionine + 3-Demethylubiquinol <=> S-Adenosyl-L-homocysteine + Ubiquinol (R12657, EC 2.1.1.64). Catalysed by 2-polyprenyl-6-hydroxyphenyl methylase / 3-demethylubiquinone-9 3-methyltransferase: ubiG.

## Tryptophan biosynthesis, chorismate => tryptophan (module M00023, complete in this genome)
(1) Chorismate <=> Anthranilate. Chorismate + Ammonia <=> Anthranilate + Pyruvate + H2O (R00985, EC 4.1.3.27). Catalysed by anthranilate synthase component I: KXJ75_16200; anthranilate synthase component II: KXJ75_16205. Alternatively: Chorismate + L-Glutamine <=> Anthranilate + Pyruvate + L-Glutamate (R00986, EC 4.1.3.27). Catalysed by anthranilate synthase component I: KXJ75_16200; anthranilate synthase component II: KXJ75_16205.
(2) Anthranilate <=> N-(5-Phospho-D-ribosyl)anthranilate. N-(5-Phospho-D-ribosyl)anthranilate + Diphosphate <=> Anthranilate + 5-Phospho-alpha-D-ribose 1-diphosphate (R01073, EC 2.4.2.18). Catalysed by anthranilate phosphoribosyltransferase: trpD (KXJ75_16210).
(3) N-(5-Phospho-D-ribosyl)anthranilate <=> 1-(2-Carboxyphenylamino)-1-deoxy-D-ribulose 5-phosphate (R03509, EC 5.3.1.24). Catalysed by indole-3-glycerol phosphate synthase / phosphoribosylanthranilate isomerase: trpCF (KXJ75_16215).
(4) 1-(2-Carboxyphenylamino)-1-deoxy-D-ribulose 5-phosphate <=> Indoleglycerol phosphate. 1-(2-Carboxyphenylamino)-1-deoxy-D-ribulose 5-phosphate <=> Indoleglycerol phosphate + CO2 + H2O (R03508, EC 4.1.1.48). Catalysed by indole-3-glycerol phosphate synthase / phosphoribosylanthranilate isomerase: trpCF.
(5) Indoleglycerol phosphate <=> L-Tryptophan. L-Serine + Indoleglycerol phosphate <=> L-Tryptophan + D-Glyceraldehyde 3-phosphate + H2O (R02722, EC 4.2.1.20). Catalysed by tryptophan synthase alpha chain: trpA (KXJ75_16225); tryptophan synthase beta chain: trpB (KXJ75_16220).

## Glyoxylate cycle (module M00012, complete in this genome)
(1) Acetyl-CoA + Oxaloacetate <=> Citrate. Citrate + CoA <=> Acetyl-CoA + H2O + Oxaloacetate (R00351, EC 2.3.3.1, 2.3.3.5). Catalysed by citrate synthase: KXJ75_10170; 2-methylcitrate synthase: prpC (KXJ75_14585).
(2) Citrate <=> cis-Aconitate. Citrate <=> cis-Aconitate + H2O (R01325, EC 4.2.1.3). Catalysed by aconitate hydratase 2 / 2-methylisocitrate dehydratase: acnB (KXJ75_02685).
(3) cis-Aconitate <=> Isocitrate. Isocitrate <=> cis-Aconitate + H2O (R01900, EC 4.2.1.3). Catalysed by aconitate hydratase 2 / 2-methylisocitrate dehydratase: acnB.
(4) Isocitrate <=> Glyoxylate. Isocitrate <=> Succinate + Glyoxylate (R00479, EC 4.1.3.1). Catalysed by isocitrate/methylisocitrate lyase: aceA (KXJ75_15485).
(5) Acetyl-CoA + Glyoxylate <=> (S)-Malate. (S)-Malate + CoA <=> Acetyl-CoA + H2O + Glyoxylate (R00472, EC 2.3.3.9). Catalysed by malate synthase: aceB (KXJ75_15480).
(6) (S)-Malate <=> Oxaloacetate. (S)-Malate + NAD+ <=> Oxaloacetate + NADH + H+ (R00342, EC 1.1.1.37). Catalysed by malate dehydrogenase: mdh (KXJ75_20945).

## Threonine biosynthesis, aspartate => homoserine => threonine (module M00018, complete in this genome)
(1) L-Aspartate <=> 4-Phospho-L-aspartate. ATP + L-Aspartate <=> ADP + 4-Phospho-L-aspartate (R00480, EC 2.7.2.4). Catalysed by aspartate kinase: lysC (KXJ75_09465), KXJ75_21420; bifunctional aspartokinase / homoserine dehydrogenase 1: thrA (KXJ75_16765).
(2) 4-Phospho-L-aspartate <=> L-Aspartate 4-semialdehyde. L-Aspartate 4-semialdehyde + Orthophosphate + NADP+ <=> 4-Phospho-L-aspartate + NADPH + H+ (R02291, EC 1.2.1.11). Catalysed by aspartate-semialdehyde dehydrogenase: asd (KXJ75_10250), KXJ75_14650.
(3) L-Aspartate 4-semialdehyde <=> L-Homoserine. L-Homoserine + NAD+ <=> L-Aspartate 4-semialdehyde + NADH + H+ (R01773, EC 1.1.1.3). Catalysed by bifunctional aspartokinase / homoserine dehydrogenase 1: thrA. Alternatively: L-Homoserine + NADP+ <=> L-Aspartate 4-semialdehyde + NADPH + H+ (R01775, EC 1.1.1.3). Catalysed by bifunctional aspartokinase / homoserine dehydrogenase 1: thrA.
(4) L-Homoserine <=> O-Phospho-L-homoserine. ATP + L-Homoserine <=> ADP + O-Phospho-L-homoserine (R01771, EC 2.7.1.39). Catalysed by homoserine kinase: thrB (KXJ75_16760).
(5) O-Phospho-L-homoserine <=> L-Threonine. O-Phospho-L-homoserine + H2O <=> L-Threonine + Orthophosphate (R01466, EC 4.2.3.1). Catalysed by threonine synthase: thrC (KXJ75_16755).

## Leucine biosynthesis, 2-oxoisovalerate => 2-oxoisocaproate (module M00432, complete in this genome)
(1) 3-Methyl-2-oxobutanoic acid + Acetyl-CoA <=> alpha-Isopropylmalate. alpha-Isopropylmalate + CoA <=> Acetyl-CoA + 3-Methyl-2-oxobutanoic acid + H2O (R01213, EC 2.3.3.13). Catalysed by 2-isopropylmalate synthase: leuA (KXJ75_14855), leuA (KXJ75_19565).
(2) alpha-Isopropylmalate <=> (2R,3S)-3-Isopropylmalate. alpha-Isopropylmalate <=> 2-Isopropylmaleate + H2O (R03968, EC 4.2.1.33). Catalysed by 3-isopropylmalate/(R)-2-methylmalate dehydratase large subunit: leuC (KXJ75_19575); 3-isopropylmalate/(R)-2-methylmalate dehydratase small subunit: leuD (KXJ75_19580). Then: (2R,3S)-3-Isopropylmalate <=> 2-Isopropylmaleate + H2O (R04001, EC 4.2.1.33). Catalysed by 3-isopropylmalate/(R)-2-methylmalate dehydratase large subunit: leuC; 3-isopropylmalate/(R)-2-methylmalate dehydratase small subunit: leuD.
(3) (2R,3S)-3-Isopropylmalate => 4-Methyl-2-oxopentanoate. (2R,3S)-3-Isopropylmalate + NAD+ <=> (2S)-2-Isopropyl-3-oxosuccinate + NADH + H+ (R04426, EC 1.1.1.85). Catalysed by 3-isopropylmalate dehydrogenase: leuB (KXJ75_19570). Then: 4-Methyl-2-oxopentanoate + CO2 <=> (2S)-2-Isopropyl-3-oxosuccinate (R01652). Non-enzymatic.

## dTDP-L-Rha biosynthesis, Glc-1P => dTDP-L-Rha (module M00793, complete in this genome)
(1) D-Glucose 1-phosphate <=> dTDP-glucose. dTTP + D-Glucose 1-phosphate <=> Diphosphate + dTDP-glucose (R02328, EC 2.7.7.24). Catalysed by glucose-1-phosphate thymidylyltransferase: rfbA (KXJ75_15930).
(2) dTDP-glucose <=> dTDP-4-oxo-6-deoxy-D-glucose. dTDP-glucose <=> dTDP-4-oxo-6-deoxy-D-glucose + H2O (R06513, EC 4.2.1.46). Catalysed by dTDP-glucose 4,6-dehydratase: rfbB (KXJ75_15940).
(3) dTDP-4-oxo-6-deoxy-D-glucose <=> dTDP-4-dehydro-beta-L-rhamnose (R06514, EC 5.1.3.13). Catalysed by dTDP-4-dehydrorhamnose 3,5-epimerase: KXJ75_00340, rfbC (KXJ75_15850), rfbC (KXJ75_15925).
(4) dTDP-4-dehydro-beta-L-rhamnose <=> dTDP-L-rhamnose. dTDP-L-rhamnose + NADP+ <=> dTDP-4-dehydro-beta-L-rhamnose + NADPH + H+ (R02777, EC 1.1.1.133). Catalysed by dTDP-4-dehydrorhamnose reductase: rfbD (KXJ75_15855), rfbD (KXJ75_15935).

## Phenylalanine biosynthesis, chorismate => phenylpyruvate => phenylalanine (module M00024, complete in this genome)
(1) Chorismate <=> Prephenate (R01715, EC 5.4.99.5). Catalysed by chorismate mutase / prephenate dehydratase: pheA (KXJ75_18595).
(2) Prephenate <=> Phenylpyruvate. Prephenate <=> Phenylpyruvate + H2O + CO2 (R01373, EC 4.2.1.51). Catalysed by chorismate mutase / prephenate dehydratase: pheA.
(3) Phenylpyruvate <=> L-Phenylalanine. L-Phenylalanine + 2-Oxoglutarate <=> Phenylpyruvate + L-Glutamate (R00694, EC 2.6.1.1, 2.6.1.57, 2.6.1.9). Catalysed by aspartate aminotransferase: KXJ75_15235; histidinol-phosphate aminotransferase: hisC (KXJ75_11660); aromatic-amino-acid transaminase: KXJ75_20290.

## Cysteine biosynthesis, serine => cysteine (module M00021, complete in this genome)
(1) L-Serine <=> O-Acetyl-L-serine. L-Serine + Acetyl-CoA <=> O-Acetyl-L-serine + CoA (R00586, EC 2.3.1.30). Catalysed by serine O-acetyltransferase: cysE (KXJ75_00635).
(2) O-Acetyl-L-serine + Hydrogen sulfide <=> L-Cysteine. O-Acetyl-L-serine + Hydrogen sulfide <=> L-Cysteine + Acetate (R00897, EC 2.5.1.47). Catalysed by cysteine synthase: cysK (KXJ75_16870).

## Heme biosynthesis, plants and bacteria, glutamate => heme (module M00121, partly present)
(1) L-Glutamate <=> L-Glutamyl-tRNA(Glu). tRNA(Glu) + L-Glutamate + ATP <=> L-Glutamyl-tRNA(Glu) + Diphosphate + AMP (R05578, EC 6.1.1.17). Catalysed by glutamyl-tRNA synthetase: gltX (KXJ75_04835).
(2) L-Glutamyl-tRNA(Glu) <=> (S)-4-Amino-5-oxopentanoate. L-Glutamyl-tRNA(Glu) + NADPH + H+ <=> (S)-4-Amino-5-oxopentanoate + tRNA(Glu) + NADP+ (R04109, EC 1.2.1.70). Catalysed by glutamyl-tRNA reductase: hemA (KXJ75_06465).
(3) (S)-4-Amino-5-oxopentanoate <=> 5-Aminolevulinate. 5-Aminolevulinate <=> (S)-4-Amino-5-oxopentanoate (R02272, EC 5.4.3.8). Catalysed by glutamate-1-semialdehyde 2,1-aminomutase: hemL (KXJ75_04060).
(4) 5-Aminolevulinate <=> Porphobilinogen. 2 5-Aminolevulinate <=> Porphobilinogen + 2 H2O (R00036, EC 4.2.1.24). Catalysed by porphobilinogen synthase: hemB (KXJ75_24190).
(5) Porphobilinogen <=> Hydroxymethylbilane. Reaction R00084. No gene is listed for this step.
(6) Hydroxymethylbilane <=> Uroporphyrinogen III. Hydroxymethylbilane <=> Uroporphyrinogen III + H2O (R03165, EC 4.2.1.75). Catalysed by uroporphyrinogen-III synthase: KXJ75_02095.
(7) Uroporphyrinogen III <=> Coproporphyrinogen III. Uroporphyrinogen III <=> Coproporphyrinogen III + 4 CO2 (R03197, EC 4.1.1.37). Catalysed by uroporphyrinogen decarboxylase: hemE (KXJ75_03460).
(8) Coproporphyrinogen III <=> Protoporphyrinogen IX. Coproporphyrinogen III + Oxygen <=> Protoporphyrinogen IX + 2 CO2 + 2 H2O (R03220, EC 1.3.3.3). Catalysed by coproporphyrinogen III oxidase: hemF (KXJ75_01095). Alternatively: Coproporphyrinogen III + 2 S-Adenosyl-L-methionine <=> Protoporphyrinogen IX + 2 CO2 + 2 L-Methionine + 2 5'-Deoxyadenosine (R06895, EC 1.3.98.3). Catalysed by oxygen-independent coproporphyrinogen III oxidase: hemN (KXJ75_01135).
(9) Protoporphyrinogen IX <=> Protoporphyrin. Protoporphyrinogen IX + 3 Quinone <=> Protoporphyrin + 3 Hydroquinone (R09489, EC 1.3.5.3). Catalysed by menaquinone-dependent protoporphyrinogen oxidase: hemG (KXJ75_23890).
(10) Protoporphyrin <=> Heme. Protoporphyrin + Fe2+ <=> Heme + 2 H+ (R00310, EC 4.98.1.1). Catalysed by protoporphyrin/coproporphyrin ferrochelatase: hemH (KXJ75_09715).

## Menaquinone biosynthesis, chorismate (+ polyprenyl-PP) => menaquinol (module M00116, partly present)
(1) Chorismate <=> Isochorismate (R01717, EC 5.4.4.2). Catalysed by isochorismate synthase: KXJ75_09770; menaquinone-specific isochorismate synthase: KXJ75_02335.
(2) Isochorismate <=> 2-Succinyl-5-enolpyruvyl-6-hydroxy-3-cyclohexene-1-carboxylate. Isochorismate + 2-Oxoglutarate <=> 2-Succinyl-5-enolpyruvyl-6-hydroxy-3-cyclohexene-1-carboxylate + CO2 (R08165, EC 2.2.1.9). Catalysed by 2-succinyl-5-enolpyruvyl-6-hydroxy-3-cyclohexene-1-carboxylate synthase: menD (KXJ75_02330).
(3) 2-Succinyl-5-enolpyruvyl-6-hydroxy-3-cyclohexene-1-carboxylate <=> (1R,6R)-6-Hydroxy-2-succinylcyclohexa-2,4-diene-1-carboxylate. 2-Succinyl-5-enolpyruvyl-6-hydroxy-3-cyclohexene-1-carboxylate <=> (1R,6R)-6-Hydroxy-2-succinylcyclohexa-2,4-diene-1-carboxylate + Pyruvate (R08166, EC 4.2.99.20). Catalysed by 2-succinyl-6-hydroxy-2,4-cyclohexadiene-1-carboxylate synthase: menH (KXJ75_02325).
(4) (1R,6R)-6-Hydroxy-2-succinylcyclohexa-2,4-diene-1-carboxylate <=> 2-Succinylbenzoate. 2-Succinylbenzoate + H2O <=> (1R,6R)-6-Hydroxy-2-succinylcyclohexa-2,4-diene-1-carboxylate (R04031, EC 4.2.1.113). Catalysed by o-succinylbenzoate synthase: menC (KXJ75_02315).
(5) 2-Succinylbenzoate <=> 2-Succinylbenzoyl-CoA. Reaction R04030. No gene is listed for this step.
(6) 2-Succinylbenzoyl-CoA <=> 1,4-Dihydroxy-2-naphthoyl-CoA. 2-Succinylbenzoyl-CoA <=> 1,4-Dihydroxy-2-naphthoyl-CoA + H2O (R07263, EC 4.1.3.36). Catalysed by naphthoate synthase: menB (KXJ75_02320).
(7) 1,4-Dihydroxy-2-naphthoyl-CoA <=> 1,4-Dihydroxy-2-naphthoate. 1,4-Dihydroxy-2-naphthoyl-CoA + H2O <=> 1,4-Dihydroxy-2-naphthoate + CoA (R07262, EC 3.1.2.28). Catalysed by 1,4-dihydroxy-2-naphthoyl-CoA hydrolase: KXJ75_14375.
(8) 1,4-Dihydroxy-2-naphthoate + all-trans-Polyprenyl diphosphate <=> Demethylmenaquinol. all-trans-Polyprenyl diphosphate + 1,4-Dihydroxy-2-naphthoate <=> Demethylmenaquinol + Diphosphate + CO2 (R10757, EC 2.5.1.74). Catalysed by 1,4-dihydroxy-2-naphthoate polyprenyltransferase: KXJ75_02340.
(9) Demethylmenaquinol <=> Menaquinol. Demethylmenaquinol + S-Adenosyl-L-methionine <=> Menaquinol + S-Adenosyl-L-homocysteine (R09736, EC 2.1.1.163). Catalysed by demethylmenaquinone methyltransferase / 2-methoxy-6-polyprenyl-1,4-benzoquinol methylase: ubiE.

## Ubiquinone biosynthesis, prokaryotes, chorismate (+ polyprenyl-PP) => ubiquinol (module M00117, partly present)
(1) Chorismate <=> 4-Hydroxybenzoate. Reaction R01302 (KXJ75_00580), as in step 1 of module M00989.
(2) 4-Hydroxybenzoate + all-trans-Polyprenyl diphosphate <=> 4-Hydroxy-3-polyprenylbenzoate. Reaction R05000 (ubiA), as in step 2 of module M00989.
(3) 4-Hydroxy-3-polyprenylbenzoate <=> 2-Polyprenylphenol. Reaction R04985 (ubiD, KXJ75_03930), as in step 3 of module M00989.
(4) 2-Polyprenylphenol <=> 2-Polyprenyl-6-hydroxyphenol. 2-Polyprenylphenol + NADPH + H+ + Oxygen <=> 2-Polyprenyl-6-hydroxyphenol + NADP+ + H2O (R08768, EC 1.14.13.240). Catalysed by 2-polyprenylphenol 6-hydroxylase: KXJ75_14290.
(5) 2-Polyprenyl-6-hydroxyphenol <=> 2-Polyprenyl-6-methoxyphenol. Reaction R08769 (ubiG), as in step 5 of module M00989.
(6) 2-Polyprenyl-6-methoxyphenol <=> 2-Methoxy-6-all-trans-polyprenyl-1,4-benzoquinol. Reaction R12658. No gene is listed for this step.
(7) 2-Methoxy-6-all-trans-polyprenyl-1,4-benzoquinol <=> 5-Methoxy-2-methyl-3-(all-trans-polyprenyl)benzene-1,4-diol. Reaction R09737 (ubiE), as in step 7 of module M00989.
(8) 5-Methoxy-2-methyl-3-(all-trans-polyprenyl)benzene-1,4-diol <=> 3-Demethylubiquinol. 5-Methoxy-2-methyl-3-(all-trans-polyprenyl)benzene-1,4-diol + Reduced acceptor + Oxygen <=> 3-Demethylubiquinol + Acceptor + H2O (R12067, EC 1.14.99.60). Catalysed by 3-demethoxyubiquinol 3-hydroxylase: KXJ75_05810.
(9) 3-Demethylubiquinol <=> Ubiquinol. Reaction R12657 (ubiG), as in step 9 of module M00989.

## C5 isoprenoid biosynthesis, non-mevalonate pathway (module M00096, partly present)
(1) D-Glyceraldehyde 3-phosphate + Pyruvate <=> 1-Deoxy-D-xylulose 5-phosphate. Pyruvate + D-Glyceraldehyde 3-phosphate <=> 1-Deoxy-D-xylulose 5-phosphate + CO2 (R05636, EC 2.2.1.7). Catalysed by 1-deoxy-D-xylulose-5-phosphate synthase: dxs (KXJ75_05480).
(2) 1-Deoxy-D-xylulose 5-phosphate <=> 2-C-Methyl-D-erythritol 4-phosphate. 2-C-Methyl-D-erythritol 4-phosphate + NADP+ <=> 1-Deoxy-D-xylulose 5-phosphate + NADPH + H+ (R05688, EC 1.1.1.267). Catalysed by 1-deoxy-D-xylulose-5-phosphate reductoisomerase: ispC (KXJ75_17760).
(3) 2-C-Methyl-D-erythritol 4-phosphate <=> 4-(Cytidine 5'-diphospho)-2-C-methyl-D-erythritol. 2-C-Methyl-D-erythritol 4-phosphate + CTP <=> 4-(Cytidine 5'-diphospho)-2-C-methyl-D-erythritol + Diphosphate (R05633, EC 2.7.7.60). Catalysed by 2-C-methyl-D-erythritol 4-phosphate cytidylyltransferase: ispD (KXJ75_03635).
(4) 4-(Cytidine 5'-diphospho)-2-C-methyl-D-erythritol <=> 2-Phospho-4-(cytidine 5'-diphospho)-2-C-methyl-D-erythritol. 4-(Cytidine 5'-diphospho)-2-C-methyl-D-erythritol + ATP <=> 2-Phospho-4-(cytidine 5'-diphospho)-2-C-methyl-D-erythritol + ADP (R05634, EC 2.7.1.148). Catalysed by 4-diphosphocytidyl-2-C-methyl-D-erythritol kinase: ispE (KXJ75_06455).
(5) 2-Phospho-4-(cytidine 5'-diphospho)-2-C-methyl-D-erythritol <=> 2-C-Methyl-D-erythritol 2,4-cyclodiphosphate. 2-Phospho-4-(cytidine 5'-diphospho)-2-C-methyl-D-erythritol <=> 2-C-Methyl-D-erythritol 2,4-cyclodiphosphate + CMP (R05637, EC 4.6.1.12). Catalysed by 2-C-methyl-D-erythritol 2,4-cyclodiphosphate synthase: ispF (KXJ75_03640).
(6) 2-C-Methyl-D-erythritol 2,4-cyclodiphosphate <=> 1-Hydroxy-2-methyl-2-butenyl 4-diphosphate. 2-C-Methyl-D-erythritol 2,4-cyclodiphosphate + 2 Reduced ferredoxin <=> 1-Hydroxy-2-methyl-2-butenyl 4-diphosphate + H2O + 2 Oxidized ferredoxin (R08689, EC 1.17.7.1). Catalysed by (E)-4-hydroxy-3-methylbut-2-enyl-diphosphate synthase: ispG (KXJ75_13975). Alternatively: 1-Hydroxy-2-methyl-2-butenyl 4-diphosphate + H2O + Oxidized flavodoxin <=> 2-C-Methyl-D-erythritol 2,4-cyclodiphosphate + Reduced flavodoxin (R10859, EC 1.17.7.3). Catalysed by (E)-4-hydroxy-3-methylbut-2-enyl-diphosphate synthase: ispG.
(7) 1-Hydroxy-2-methyl-2-butenyl 4-diphosphate <=> Isopentenyl diphosphate. 1-Hydroxy-2-methyl-2-butenyl 4-diphosphate + 2 Reduced ferredoxin + 2 H+ <=> Isopentenyl diphosphate + 2 Oxidized ferredoxin + H2O (R05884, EC 1.17.7.4). Catalysed by 4-hydroxy-3-methylbut-2-en-1-yl diphosphate reductase: ispH (KXJ75_20655).
(8) Isopentenyl diphosphate <=> Dimethylallyl diphosphate. Reaction R01123. No gene is listed for this step.

## Lysine biosynthesis, DAP aminotransferase pathway, aspartate => lysine (module M00527, partly present)
(1) L-Aspartate <=> 4-Phospho-L-aspartate. Reaction R00480 (lysC, KXJ75_21420, thrA), as in step 1 of module M00018.
(2) 4-Phospho-L-aspartate <=> L-Aspartate 4-semialdehyde. Reaction R02291 (asd, KXJ75_14650), as in step 2 of module M00018.
(3) L-Aspartate 4-semialdehyde <=> (2S,4S)-4-Hydroxy-2,3,4,5-tetrahydrodipicolinate. L-Aspartate 4-semialdehyde + Pyruvate <=> (2S,4S)-4-Hydroxy-2,3,4,5-tetrahydrodipicolinate + H2O (R10147, EC 4.3.3.7). Catalysed by 4-hydroxy-tetrahydrodipicolinate synthase: dapA (KXJ75_03000), dapA (KXJ75_19500).
(4) (2S,4S)-4-Hydroxy-2,3,4,5-tetrahydrodipicolinate <=> 2,3,4,5-Tetrahydrodipicolinate. 2,3,4,5-Tetrahydrodipicolinate + NAD+ + H2O <=> (2S,4S)-4-Hydroxy-2,3,4,5-tetrahydrodipicolinate + NADH + H+ (R04198, EC 1.17.1.8). Catalysed by 4-hydroxy-tetrahydrodipicolinate reductase: dapB (KXJ75_14870). Alternatively: 2,3,4,5-Tetrahydrodipicolinate + NADP+ + H2O <=> (2S,4S)-4-Hydroxy-2,3,4,5-tetrahydrodipicolinate + NADPH + H+ (R04199, EC 1.17.1.8). Catalysed by 4-hydroxy-tetrahydrodipicolinate reductase: dapB.
(5) 2,3,4,5-Tetrahydrodipicolinate <=> LL-2,6-Diaminoheptanedioate. Reaction R07613. No gene is listed for this step.
(6) LL-2,6-Diaminoheptanedioate <=> meso-2,6-Diaminoheptanedioate (R02735, EC 5.1.1.7). Catalysed by diaminopimelate epimerase: dapF (KXJ75_02130).
(7) meso-2,6-Diaminoheptanedioate <=> L-Lysine. meso-2,6-Diaminoheptanedioate <=> L-Lysine + CO2 (R00451, EC 4.1.1.20). Catalysed by diaminopimelate decarboxylase: lysA (KXJ75_02125).

## Riboflavin biosynthesis, plants and bacteria, GTP => riboflavin/FMN/FAD (module M00125, partly present)
(1) GTP <=> 2,5-Diamino-6-(5-phospho-D-ribosylamino)pyrimidin-4(3H)-one. GTP + 4 H2O <=> Formate + 2,5-Diamino-6-(5-phospho-D-ribosylamino)pyrimidin-4(3H)-one + 2 Orthophosphate (R00425, EC 3.5.4.25). Catalysed by GTP cyclohydrolase II: ribA (KXJ75_13745); 3,4-dihydroxy 2-butanone 4-phosphate synthase / GTP cyclohydrolase II: KXJ75_05435.
(2) 2,5-Diamino-6-(5-phospho-D-ribosylamino)pyrimidin-4(3H)-one <=> 5-Amino-6-(5'-phosphoribosylamino)uracil. Reaction R03459. No gene is listed for this step.
(3) 5-Amino-6-(5'-phosphoribosylamino)uracil <=> 5-Amino-6-(5'-phospho-D-ribitylamino)uracil. Reaction R03458. No gene is listed for this step.
(4) 5-Amino-6-(5'-phospho-D-ribitylamino)uracil <=> 5-Amino-6-(1-D-ribitylamino)uracil. 5-Amino-6-(5'-phospho-D-ribitylamino)uracil + H2O <=> 5-Amino-6-(1-D-ribitylamino)uracil + Orthophosphate (R07280, EC 3.1.3.104). Catalysed by FMN hydrolase / 5-amino-6-(5-phospho-D-ribitylamino)uracil phosphatase: KXJ75_02145.
(5) New starting compound: D-Ribulose 5-phosphate <=> L-3,4-Dihydroxybutan-2-one 4-phosphate. D-Ribulose 5-phosphate <=> L-3,4-Dihydroxybutan-2-one 4-phosphate + Formate (R07281, EC 4.1.99.12). Catalysed by 3,4-dihydroxy 2-butanone 4-phosphate synthase: ribB (KXJ75_17150); 3,4-dihydroxy 2-butanone 4-phosphate synthase / GTP cyclohydrolase II: KXJ75_05435.
(6) 5-Amino-6-(1-D-ribitylamino)uracil + L-3,4-Dihydroxybutan-2-one 4-phosphate <=> 6,7-Dimethyl-8-(D-ribityl)lumazine. 5-Amino-6-(1-D-ribitylamino)uracil + L-3,4-Dihydroxybutan-2-one 4-phosphate <=> 6,7-Dimethyl-8-(D-ribityl)lumazine + 2 H2O + Orthophosphate (R04457, EC 2.5.1.78). Catalysed by 6,7-dimethyl-8-ribityllumazine synthase: ribE (KXJ75_05440).
(7) 6,7-Dimethyl-8-(D-ribityl)lumazine <=> Riboflavin. 2 6,7-Dimethyl-8-(D-ribityl)lumazine <=> Riboflavin + 5-Amino-6-(1-D-ribitylamino)uracil (R00066, EC 2.5.1.9). Catalysed by riboflavin synthase: KXJ75_05430, KXJ75_11320.
(8) Riboflavin <=> FMN. ATP + Riboflavin <=> ADP + FMN (R00549, EC 2.7.1.26). Catalysed by riboflavin kinase / FMN adenylyltransferase: ribF (KXJ75_20675).
(9) FMN <=> FAD. ATP + FMN <=> Diphosphate + FAD (R00161, EC 2.7.7.2). Catalysed by riboflavin kinase / FMN adenylyltransferase: ribF.

## Histidine biosynthesis, PRPP => histidine (module M00026, partly present)
(1) 5-Phospho-alpha-D-ribose 1-diphosphate <=> 1-(5-Phospho-D-ribosyl)-ATP. Reaction R01071. No gene is listed for this step.
